One subsystem of AGORA2 Enterococcus faecalis V587, a genome-scale metabolic model of Enterococcus faecalis V587, version 2.01: 4 reactions and 1 gene.

1. L-Glutamate 5-Semialdehyde Dehydratase (Spontaneous)
   L-Glutamate 5-semialdehyde -> 1-Pyrroline-5-carboxylate + Water + proton  (cytosol)

2. ornithine carbamoyltransferase, EC 2.1.3.3
   Carbamoyl phosphate + Ornithine <-> L-citrulline + proton + hydrogenphosphate  (cytosol)
   Genes: 1158623.3.3022_21.peg

3. Ornithine Decarboxylase, EC 4.1.1.17
   proton + Ornithine -> Carbon dioxide + Putrescine  (cytosol)

4. Spermidine Synthase, EC 2.5.1.16
   S-Adenosylmethioninamine + Putrescine -> 5-Methylthioadenosine + proton + Spermidine  (cytosol)

Subsystem: Urea cycle